Alternate Carbon Metabolism in an organism or community that the file does not name
Subsystem of E. coli iJR904 (bioasp/meneco-pp), a genome-scale metabolic model of an organism or community that the file does not name. It holds 163 reactions.
The model file names no subsystems; reactions are grouped by the subsystem or pathway that their identifiers have in BiGG, VMH, KEGG or MetaCyc, so a group may be only a fragment of its pathway.

reaction | equation | compartment | EC | gene rule | PMID
2-Dehydro-L-gulonate reductase to gluconate (NADH) | 2-Dehydro-L-gulonate + H+ + Nicotinamide adenine dinucleotide - reduced → D-Gluconate + Nicotinamide adenine dinucleotide | cytosol | - | - | -
5-dehydro-D-gluconate reductase | 5-Dehydro-D-gluconate + H+ + Nicotinamide adenine dinucleotide phosphate - reduced ⇌ Nicotinamide adenine dinucleotide phosphate + D-Gluconate | cytosol | 1.1.1, 1.1.1.69 | - | -
Gluconokinase | ATP C10H12N5O13P3 + D-Gluconate → ADP C10H12N5O10P2 + H+ + 6-Phospho-D-gluconate | cytosol | 2.7.1.12 | - | -
2-Dehydro-L-gulonate reductase to gluconate (NADPH) | 2-Dehydro-L-gulonate + H+ + Nicotinamide adenine dinucleotide phosphate - reduced → Nicotinamide adenine dinucleotide phosphate + D-Gluconate | cytosol | - | - | -
2-dehydro-L-gulonate reductase (NADH) | 2-Dehydro-L-gulonate + H+ + Nicotinamide adenine dinucleotide - reduced → idon-L + Nicotinamide adenine dinucleotide | cytosol | - | - | -
2-dehydro-L-gulonate reductase (NADPH) | 2-Dehydro-L-gulonate + H+ + Nicotinamide adenine dinucleotide phosphate - reduced → Nicotinamide adenine dinucleotide phosphate + idon-L | cytosol | - | - | -
3-hydroxycinnamate hydroxylase | 3-hydroxycinnamic acid + H+ + Nicotinamide adenine dinucleotide - reduced + O2 → 2,3-dihydroxicinnamic acid + H2O + Nicotinamide adenine dinucleotide | cytosol | 1.14.13.127 | - | -
2,3-dihydroxycinnamate 1,2-dioxygenase | 2,3-dihydroxicinnamic acid + O2 → H+ + 2-hydroxy-6-ketononatrienedioate | cytosol | 1.13.11.16 | - | -
2-hydroxy-6-ketononotrienedioate hydrolase | H2O + 2-hydroxy-6-ketononatrienedioate → H+ + 2-Oxopent-4-enoate + Fumarate | cytosol | 3.7.1.14 | - | -
2-oxopent-4-enoate hydratase | H2O + 2-Oxopent-4-enoate → 4-Hydroxy-2-oxopentanoate | cytosol | 4.2.1.80 | - | -
4-hydroxy-2-oxopentanoate aldolase | 4-Hydroxy-2-oxopentanoate → Pyruvate + Acetaldehyde | cytosol | 4.1.2, 4.1.2.n4, 4.1.3.39 | - | -
Aldehyde dehydrogenase (acetaldehyde, NAD) | Acetaldehyde + H2O + Nicotinamide adenine dinucleotide → Acetate + 2 H+ + Nicotinamide adenine dinucleotide - reduced | cytosol | 1.2.1.3, 1.2.1.5 | - | -
Aldehyde dehydrogenase (acetaldehyde, NADP) | Acetaldehyde + H2O + Nicotinamide adenine dinucleotide phosphate → Acetate + 2 H+ + Nicotinamide adenine dinucleotide phosphate - reduced | cytosol | 1.2.1.-, 1.2.1.4, 1.2.1.5 | - | -
2-dehydro-3-deoxy-6-phosphogalactonate aldolase | 2-Dehydro-3-deoxy-D-galactonate 6-phosphate ⇌ Pyruvate + Glyceraldehyde 3-phosphate | cytosol | 4.1.2.21, 4.1.2.55 | - | -
Methylisocitrate lyase | Methylisocitrate ⇌ Pyruvate + Succinate | cytosol | 4.1.3.30 | - | -
Propanoyl-CoA: succinate CoA-transferase | Propanoyl-CoA + Succinate → Succinyl-CoA + Propionate (n-C3:0) | cytosol | 2.8.3.1 | - | -
Acetate-CoA ligase (ADP-forming) | ATP C10H12N5O13P3 + Coenzyme A + Propionate (n-C3:0) → ADP C10H12N5O10P2 + Propanoyl-CoA + Phosphate | cytosol | 6.2.1.13 | - | -
2-methylcitrate synthase | H2O + Oxaloacetate + Propanoyl-CoA → H+ + 2-Methylcitrate + Coenzyme A | cytosol | 2.3.3.5 | - | -
2-methylcitrate dehydratase | 2-Methylcitrate → H2O + Cis-2-Methylaconitate | cytosol | 4.2.1.79 | - | -
2-methylisocitrate dehydratase | Cis-2-Methylaconitate + H2O ⇌ Methylisocitrate | cytosol | 4.2.1.99 | - | -
Phosphate acetyltransferase | Phosphate + Propanoyl-CoA → Propanoyl phosphate + Coenzyme A | cytosol | 2.3.1.222, 2.3.1.8 | - | -
Propionate kinase | ADP C10H12N5O10P2 + Propanoyl phosphate ⇌ ATP C10H12N5O13P3 + Propionate (n-C3:0) | cytosol | 2.7.2.15 | - | -
Methylmalonyl-CoA mutase | Succinyl-CoA → (S)-Methylmalonyl-CoA | cytosol | - | - | -
Methylmalonyl-CoA decarboxylase | H+ + (S)-Methylmalonyl-CoA → CO2 + Propanoyl-CoA | cytosol | 4.1.1.41, 4.1.1.9 | - | -
Arabinose-5-phosphate isomerase | ru5p-D ⇌ D-Arabinose 5-phosphate | cytosol | 5.3.1.13 | - | -
Alpha-amylase | 1,4-alpha-D-glucan → Maltohexaose | cytosol | - | - | -
Amylomaltase (maltohexaose) | Maltose C12H22O11 + Maltohexaose → glc-D + Maltoheptaose | cytosol | 2.4.1.25 | - | -
D-glucose O-acetyltransferase | Acetyl-CoA + glc-D ⇌ acglc-D + Coenzyme A | cytosol | 2.3.1.79 | - | -
Xylose isomerase | glc-D ⇌ D-Fructose | cytosol | 5.3.1.5 | - | -
Hexokinase (D-fructose:ATP) | ATP C10H12N5O13P3 + D-Fructose → ADP C10H12N5O10P2 + H+ + D-Fructose 6-phosphate | cytosol | 2.7.1.1, 2.7.1.4 | - | -
Allulose 6-phosphate epimerase | Allulose 6-phosphate ⇌ D-Fructose 6-phosphate | cytosol | 5.1.3, 5.1.3.- | - | -
D-fructose 6-phosphate phosphatase | D-Fructose 6-phosphate + H2O → Phosphate + D-Fructose | cytosol | - | - | -
Mannitol-1-phosphate 5-dehydrogenase | D-Mannitol 1-phosphate + Nicotinamide adenine dinucleotide ⇌ H+ + D-Fructose 6-phosphate + Nicotinamide adenine dinucleotide - reduced | cytosol | 1.1.1.17 | - | -
Mannose-6-phosphate isomerase | D-Mannose 6-phosphate ⇌ D-Fructose 6-phosphate | cytosol | 5.3.1.8 | - | -
Sorbitol-6-phosphate dehydrogenase | Nicotinamide adenine dinucleotide + D-Sorbitol 6-phosphate ⇌ H+ + D-Fructose 6-phosphate + Nicotinamide adenine dinucleotide - reduced | cytosol | 1.1.1.140 | - | -
Maltodextrin glucosidase (maltoheptaose) | H2O + Maltoheptaose → Maltohexaose + glc-D | cytosol | 3.2.1.20 | - | -
Maltodextrin glucosidase (maltohexaose) | H2O + Maltohexaose → glc-D + Maltopentaose | cytosol | 3.2.1.20 | - | -
Amylomaltase (maltopentaose) | Maltose C12H22O11 + Maltopentaose → Maltohexaose + glc-D | cytosol | 2.4.1.25 | - | -
Maltodextrin phosphorylase (maltohexaose) | Maltohexaose + Phosphate ⇌ D-Glucose 1-phosphate + Maltopentaose | cytosol | 2.4.1.1 | - | -
Maltodextrin phosphorylase (maltopentaose) | Maltopentaose + Phosphate ⇌ D-Glucose 1-phosphate + Maltotetraose | cytosol | 2.4.1.1 | - | -
Maltodextrin phosphorylase (maltoheptaose) | Maltoheptaose + Phosphate ⇌ Maltohexaose + D-Glucose 1-phosphate | cytosol | 2.4.1.1 | - | -
Phosphoglucomutase | D-Glucose 1-phosphate ⇌ D-Glucose 6-phosphate | cytosol | 5.4.2.2, 5.4.2.5, 5.4.2.8 | - | -
Fructoselysine phosphate deglycase | Fructoselysine Phosphate + H2O ⇌ D-Glucose 6-phosphate + lys-L | cytosol | - | - | -
UDPglucose--hexose-1-phosphate uridylyltransferase | Alpha-D-Galactose 1-phosphate + UDPglucose ⇌ D-Glucose 1-phosphate + UDPgalactose | cytosol | 2.7.7.12 | - | -
UDPglucose 4-epimerase | UDPglucose ⇌ UDPgalactose | cytosol | 5.1.3.2 | - | -
Amylomaltase (maltotetraose) | Maltose C12H22O11 + Maltotetraose → glc-D + Maltopentaose | cytosol | 2.4.1.25 | - | -
Maltodextrin glucosidase (maltopentaose) | H2O + Maltopentaose → Maltotetraose + glc-D | cytosol | 3.2.1.20, 3.2.1.74 | - | -
Maltodextrin glucosidase (maltotetraose) | H2O + Maltotetraose → Maltotriose C18H32O16 + glc-D | cytosol | - | - | -
Maltodextrin glucosidase (maltotriose) | H2O + Maltotriose C18H32O16 → glc-D + Maltose C12H22O11 | cytosol | 3.2.1.20 | - | -
Maltose O-acetyltransferase | Acetyl-CoA + Maltose C12H22O11 ⇌ Acetyl-maltose + Coenzyme A | cytosol | 2.3.1.79 | - | -
Alpha-amylase (periplasm) | 1,4-alpha-D-glucan → Maltohexaose | periplasm | - | - | -
Arbutin 6-phosphate glucohydrolase | Arbutin 6-phosphate + H2O → D-Glucose 6-phosphate + Hydroquinone | cytosol | 3.2.1.86 | - | -
N-Acetylneuraminate lyase | N-Acetylneuraminate → Pyruvate + N-Acetyl-D-mannosamine | cytosol | 4.1.3.3 | - | -
N-acetyl-D-mannosamine kinase | N-Acetyl-D-mannosamine + ATP C10H12N5O13P3 → ADP C10H12N5O10P2 + H+ + N-Acetyl-D-mannosamine 6-phosphate | cytosol | 2.7.1.60 | - | -
N-acetylmannosamine 6-phosphate epimerase | N-Acetyl-D-mannosamine 6-phosphate ⇌ N-Acetyl-D-glucosamine 6-phosphate | cytosol | 5.1.3.9 | - | -
N-acetylglucosamine-6-phosphate deacetylase | N-Acetyl-D-glucosamine 6-phosphate + H2O → Acetate + D-Glucosamine 6-phosphate | cytosol | 3.5.1.25 | - | -
Adenosine hydrolase | Adenosine + H2O → rib-D + Adenine | cytosol | 3.2.2.1, 3.2.2.7, 3.2.2.8 | - | -
Ribokinase | ATP C10H12N5O13P3 + rib-D → ADP C10H12N5O10P2 + H+ + Alpha-D-Ribose 5-phosphate | cytosol | 2.7.1.15 | - | -
Phosphopentomutase | Alpha-D-Ribose 1-phosphate ⇌ Alpha-D-Ribose 5-phosphate | cytosol | 5.4.2, 5.4.2.2, 5.4.2.7 | - | -
Alcohol dehydrogenase (glycerol) | D-Glyceraldehyde + H+ + Nicotinamide adenine dinucleotide - reduced ⇌ Nicotinamide adenine dinucleotide + Glycerol | cytosol | 1.1.1.21, 1.1.1.72 | - | -
Glycerol kinase | ATP C10H12N5O13P3 + Glycerol → ADP C10H12N5O10P2 + H+ + Glycerol 3-phosphate | cytosol | 2.7.1.30 | - | -
Glycerol-3-phosphate dehydrogenase (NADP) | Glycerol 3-phosphate + Nicotinamide adenine dinucleotide phosphate ⇌ H+ + Nicotinamide adenine dinucleotide phosphate - reduced + Dihydroxyacetone phosphate | cytosol | 1.1.1.94 | - | -
L-fuculose 1-phosphate aldolase | L-Fuculose 1-phosphate ⇌ lald-L + Dihydroxyacetone phosphate | cytosol | 4.1.2.17 | - | -
Lactaldehyde dehydrogenase | H2O + lald-L + Nicotinamide adenine dinucleotide → 2 H+ + lac-L + Nicotinamide adenine dinucleotide - reduced | cytosol | 1.2.1.22 | - | -
Lacaldehyde reductase (S-propane-1,2-diol forming) | H+ + lald-L + Nicotinamide adenine dinucleotide - reduced ⇌ (S)-Propane-1,2-diol + Nicotinamide adenine dinucleotide | cytosol | 1.1.1.77 | - | -
Glycerol-3-phosphatase | Glycerol 3-phosphate + H2O → Phosphate + Glycerol | cytosol | 3.1.3.2, 3.1.3.21 | - | -
Aldehyde dehydrogenase (phenylacetaldehyde, NAD) | H2O + Nicotinamide adenine dinucleotide + Phenylacetaldehyde ⇌ 2 H+ + Phenylacetic acid + Nicotinamide adenine dinucleotide - reduced | cytosol | 1.2.1.39, 1.2.1.5 | - | -
Phenylacetate-CoA ligase | ATP C10H12N5O13P3 + Coenzyme A + Phenylacetic acid → Diphosphate + AMP C10H12N5O7P + Phenylacetyl-CoA | cytosol | 6.2.1.30 | - | -
Ring 1,2-phenylacetyl-CoA epoxidase (NADPH) | H+ + Nicotinamide adenine dinucleotide phosphate - reduced + O2 + Phenylacetyl-CoA → Nicotinamide adenine dinucleotide phosphate + H2O + Ring 1,2-epoxyphenylacetyl-CoA | cytosol | - | - | -
Ring 1,2-epoxyphenylacetyl-CoA isomerase (oxepin-CoA forming) | Ring 1,2-epoxyphenylacetyl-CoA ⇌ 2-oxepin-2(3H)-ylideneacetyl-CoA | cytosol | - | - | -
Oxepin-CoA hydrolase/ 3-oxo-5,6-dehydrosuberyl-CoA semialdehyde dehydrogenase (NADP+) | 2-oxepin-2(3H)-ylideneacetyl-CoA + 2 H2O + Nicotinamide adenine dinucleotide phosphate → 2 H+ + Nicotinamide adenine dinucleotide phosphate - reduced + 3-oxo-5,6-dehydrosuberyl-CoA | cytosol | - | - | -
3-oxo-5,6-dehydrosuberyl-CoA thiolase | 3-oxo-5,6-dehydrosuberyl-CoA + Coenzyme A → 2,3-dehydroadipyl-CoA + Acetyl-CoA | cytosol | 2.3.1.223 | - | -
2,3-dehydroadipyl-CoA hydratase | 2,3-dehydroadipyl-CoA + H2O ⇌ (3S)-3-Hydroxyadipyl-CoA | cytosol | 4.2.1.17 | - | -
3-hydroxyadipyl-CoA dehydrogenase (NAD+) | (3S)-3-Hydroxyadipyl-CoA + Nicotinamide adenine dinucleotide ⇌ H+ + 3-Oxoadipyl-CoA + Nicotinamide adenine dinucleotide - reduced | cytosol | 1.1.1.157, 1.1.1.35 | - | -
Acetyl-CoA:acetoacetyl-CoA transferase | Acetoacetate + Acetyl-CoA → Acetate + Acetoacetyl-CoA | cytosol | 2.8.3.8, 2.8.3.9 | - | -
Acetyl-CoA:hexanoate-CoA transferase | Acetyl-CoA + Hexanoate (n-C6:0) → Acetate + Hexanoyl-CoA (n-C6:0CoA) | cytosol | 2.8.3.8 | - | -
Aldehyde dehydrogenase (propanal, NADP) | H2O + Nicotinamide adenine dinucleotide phosphate + Propanal → 2 H+ + Nicotinamide adenine dinucleotide phosphate - reduced + Propionate (n-C3:0) | cytosol | - | - | -
Aldehyde dehydrogenase (butanal, NAD) | Butanal C4H8O + H2O + Nicotinamide adenine dinucleotide → Butyrate (n-C4:0) + 2 H+ + Nicotinamide adenine dinucleotide - reduced | cytosol | - | - | -
Allose kinase | all-D + ATP C10H12N5O13P3 → ADP C10H12N5O10P2 + H+ + D-Allose 6-phosphate | cytosol | 2.7.1.55 | - | -
Altronate hydrolase | D-Altronate → 2-Dehydro-3-deoxy-D-gluconate + H2O | cytosol | 4.2.1.7 | - | -
2-dehydro-3-deoxygluconokinase | 2-Dehydro-3-deoxy-D-gluconate + ATP C10H12N5O13P3 → ADP C10H12N5O10P2 + 2-Dehydro-3-deoxy-D-gluconate 6-phosphate + H+ | cytosol | 2.7.1.178, 2.7.1.45 | - | -
L-arabinose isomerase | arab-L ⇌ rbl-L | cytosol | 5.3.1.4, 5.3.1.5 | - | -
L-ribulokinase (L-ribulose) | ATP C10H12N5O13P3 + rbl-L → ADP C10H12N5O10P2 + H+ + ru5p-L | cytosol | 2.7.1.16 | - | -
L-ribulose-phosphate 4-epimerase | ru5p-L ⇌ xu5p-D | cytosol | 5.1.3.4 | - | -
Cinnamate dioxygenase | Trans-Cinnamate + H+ + Nicotinamide adenine dinucleotide - reduced + O2 → Nicotinamide adenine dinucleotide + Cis-3-(3-carboxyethenyl)-3,5-cyclohexadiene-1,2-diol | cytosol | 1.14.12.19 | - | -
2,3-dihydroxycinnamate dehydrogenase | Cis-3-(3-carboxyethenyl)-3,5-cyclohexadiene-1,2-diol + Nicotinamide adenine dinucleotide → H+ + 2,3-dihydroxicinnamic acid + Nicotinamide adenine dinucleotide - reduced | cytosol | 1.3.1.87 | - | -
Cytidine hydrolase | Cytidine + H2O → Cytosine + rib-D | cytosol | 3.2.2.3, 3.2.2.8 | - | -
2,3-diaminopropionate amonnia lyase | 2,3-diaminopropionate + H2O → Pyruvate + 2 Ammonium | cytosol | 4.3.1.15 | - | -
Diacetylchitobiose-6-phosphate hydrolase | Diacetylchitobiose-6-phosphate + H2O → N-Acetyl-D-glucosamine + N-Acetyl-D-glucosamine 6-phosphate | cytosol | - | - | -
Dihydropteridine reductase | 6,7-Dihydropteridine + 3 H+ + Nicotinamide adenine dinucleotide phosphate - reduced ⇌ 5,6,7,8-tetrahydropteridine + Nicotinamide adenine dinucleotide phosphate | cytosol | 1.5.1.34 | - | -
Dihydropteridine reductase (NADH) | 6,7-Dihydropteridine + 3 H+ + Nicotinamide adenine dinucleotide - reduced ⇌ 5,6,7,8-tetrahydropteridine + Nicotinamide adenine dinucleotide | cytosol | 1.5.1.34 | - | -
2,5-diketo-D-gluconate reductase (NADH) | 2,5-diketo-D-gluconate + H+ + Nicotinamide adenine dinucleotide - reduced → 5-Dehydro-D-gluconate + Nicotinamide adenine dinucleotide | cytosol | - | - | -
L-indonate 5-dehydrogenase (NADP) | 5-Dehydro-D-gluconate + H+ + Nicotinamide adenine dinucleotide phosphate - reduced → Nicotinamide adenine dinucleotide phosphate + idon-L | cytosol | 1.1.1.264 | - | -
2,5-diketo-D-gluconate reductase (NADPH) | 2,5-diketo-D-gluconate + H+ + Nicotinamide adenine dinucleotide phosphate - reduced → 5-Dehydro-D-gluconate + Nicotinamide adenine dinucleotide phosphate | cytosol | 1.1.1, 1.1.1.215 | - | -
2,3 dioxo-L-gulonate reductase | 2,3-Dioxo-L-gulonate + H+ + Nicotinamide adenine dinucleotide - reduced → 3-Dehydro-L-gulonate + Nicotinamide adenine dinucleotide | cytosol | 1.1.1.130 | - | -
3-keto-L-gulonate kinase | 3-Dehydro-L-gulonate + ATP C10H12N5O13P3 → ADP C10H12N5O10P2 + H+ + 3-keto-L-gulonate-6-phosphate | cytosol | 2.7.1.53 | - | -
D(-)-tartrate dehydratase | tartr-D → H2O + Oxaloacetate | cytosol | 4.2.1.81 | - | -
L-fuculokinase | ATP C10H12N5O13P3 + fcl-L → ADP C10H12N5O10P2 + H+ + L-Fuculose 1-phosphate | cytosol | 2.7.1.51 | - | -
Beta-fructofuranosidase | H2O + Sucrose 6-phosphate → D-Glucose 6-phosphate + D-Fructose | cytosol | 3.2.1.26 | - | -
Fructose-1-phosphate kinase | ATP C10H12N5O13P3 + D-Fructose 1-phosphate → ADP C10H12N5O10P2 + H+ + D-Fructose 1,6-bisphosphate | cytosol | 2.7.1.56 | - | -
Fructoselysine 3-epimerase | Psicoselysine ⇌ Fructoselysine | cytosol | - | - | -
Fructoselysine Kinase | ATP C10H12N5O13P3 + Fructoselysine → ADP C10H12N5O10P2 + H+ + Fructoselysine Phosphate | cytosol | - | - | -
Glycerol-2-phosphate phosphatase | Glycerol 2-phosphate + H2O → Phosphate + Glycerol | cytosol | 3.1.3.19 | - | -
Glycerol 2-phosphate phosphatase (periplasmic) | Glycerol 2-phosphate + H2O → Phosphate + Glycerol | periplasm | 3.1.3.19 | - | -
Galactarate dehydratase | galct-D → H2O + 5-Dehydro-4-deoxy-D-glucarate | cytosol | 4.2.1.42 | - | -
5-dehydro-4-deoxyglucarate aldolase | 5-Dehydro-4-deoxy-D-glucarate → Pyruvate + 2-Hydroxy-3-oxopropanoate | cytosol | 4.1.2.20 | - | -
Tartronate semialdehyde reductase | 2-Hydroxy-3-oxopropanoate + H+ + Nicotinamide adenine dinucleotide - reduced ⇌ Nicotinamide adenine dinucleotide + (R)-Glycerate | cytosol | 1.1.1, 1.1.1.60 | - | -
Galactonate dehydratase | galctn-D → 2-Dehydro-3-deoxy-D-galactonate + H2O | cytosol | 4.2.1.140, 4.2.1.6 | - | -
2-dehydro-3-deoxygalactonokinase | 2-Dehydro-3-deoxy-D-galactonate + ATP C10H12N5O13P3 → ADP C10H12N5O10P2 + H+ + 2-Dehydro-3-deoxy-D-galactonate 6-phosphate | cytosol | 2.7.1.178, 2.7.1.58 | - | -
A-galactosidase (melibiose) | H2O + Melibiose C12H22O11 → D-Galactose + glc-D | cytosol | 3.2.1.22 | - | -
Gamma glutamyl putrescine oxidase | Gamma-glutamyl-putrescine + H2O + O2 → Hydrogen peroxide + Ammonium + Gamma-glutamyl-gamma-butyraldehyde | cytosol | - | - | -
Gamma-glutamyl-gamma aminobutyric acid dehydrogenase | Gamma-glutamyl-gamma-butyraldehyde + H2O + Nicotinamide adenine dinucleotide phosphate ⇌ 2 H+ + Nicotinamide adenine dinucleotide phosphate - reduced + Gamma-glutamyl-gamma aminobutyric acid | cytosol | 1.2.1.- | - | -
Glucarate dehydratase | D-Glucarate → H2O + 5-Dehydro-4-deoxy-D-glucarate | cytosol | 4.2.1.40 | - | -
Glucuronate isomerase (D-glucuronate) | D-Glucuronate ⇌ D-Fructuronate | cytosol | 5.3.1.12 | - | -
Mannonate oxidoreductase | D-Mannonate + Nicotinamide adenine dinucleotide ⇌ H+ + D-Fructuronate + Nicotinamide adenine dinucleotide - reduced | cytosol | 1.1.1.57 | - | -
Hydroxypyruvate reductase (NADH) | H+ + Hydroxypyruvate + Nicotinamide adenine dinucleotide - reduced → Nicotinamide adenine dinucleotide + (R)-Glycerate | cytosol | 1.1.1.26, 1.1.1.29, 1.1.1.81 | - | -
B-galactosidase | H2O + Lactose C12H22O11 → D-Galactose + glc-D | cytosol | 3.2.1.108, 3.2.1.23 | - | -
B-galactosidase | H2O + Lactose C12H22O11 → glc-D + D-Galactose | periplasm | 3.2.1.108, 3.2.1.23 | - | -
Lyxose isomerase | lyx-L → xylu-L | cytosol | 5.3.1.- | - | -
L-xylulokinase | ATP C10H12N5O13P3 + xylu-L → ADP C10H12N5O10P2 + H+ + xu5p-L | cytosol | 2.7.1.53 | - | -
L-xylulose 5-phosphate 3-epimerase | xu5p-L → ru5p-L | cytosol | 5.-.-.-, 5.1.3.22 | - | -
Malate decarboxylating oxidoreductase (decarboxylating) | mal-D + Nicotinamide adenine dinucleotide → Pyruvate + CO2 + Nicotinamide adenine dinucleotide - reduced | cytosol | 1.1.1.83 | - | -
D-mannonate hydrolyase | D-Mannonate → 2-Dehydro-3-deoxy-D-gluconate + H2O | cytosol | 4.2.1.8 | - | -
2-Oxobutanoate formate lyase | 2-Oxobutanoate + Coenzyme A → Propanoyl-CoA + Formate | cytosol | 2.3.1, 2.3.1.54 | - | -
Formyl-CoA Transferase | Formyl-CoA(4-) + Oxalate ⇌ Formate + Oxalyl-CoA | cytosol | 2.8.3.16 | - | -
Oxalyl-CoA decarboxylase | H+ + Oxalyl-CoA → CO2 + Formyl-CoA(4-) | cytosol | 4.1.1.8 | - | -
Phosphofructokinase | ATP C10H12N5O13P3 + tag6p-D → tagdp-D + ADP C10H12N5O10P2 + H+ | cytosol | 2.7.1.11, 2.7.1.144, 2.7.1.56 | - | -
Phosphoglycolate phosphatase | 2-Phosphoglycolate + H2O → Phosphate + Glycolate C2H3O3 | cytosol | 3.1.3.18 | - | -
Glycolate oxidase | Glycolate C2H3O3 + Ubiquinone-8 → Glyoxylate + Ubiquinol-8 | cytosol | - | - | -
Glycolate oxidase | Glycolate C2H3O3 + Menaquinone 8 → Menaquinol 8 + Glyoxylate | cytosol | - | - | -
Glycolate oxidase | 2-Demethylmenaquinone 8 + Glycolate C2H3O3 → 2-Demethylmenaquinol 8 + Glyoxylate | cytosol | - | - | -
Phytase (periplasm) | 6 H2O + Myo-Inositol hexakisphosphate → 6 Phosphate + Myo-Inositol | periplasm | - | - | -
Phosphomannomutase | D-Mannose 1-phosphate ⇌ D-Mannose 6-phosphate | cytosol | 5.4.2.8 | - | -
Mannose 6-phosphate phosphatase | H2O + D-Mannose 6-phosphate → Phosphate + D-Mannose | cytosol | - | - | -
Hexokinase (D-mannose:ATP) | ATP C10H12N5O13P3 + D-Mannose → ADP C10H12N5O10P2 + H+ + D-Mannose 6-phosphate | cytosol | 2.7.1.1, 2.7.1.7 | - | -
Phosphopentomutase 2 (deoxyribose) | 2-Deoxy-D-ribose 1-phosphate ⇌ 2-Deoxy-D-ribose 5-phosphate | cytosol | 5.4.2.7 | - | -
Deoxyribose-phosphate aldolase | 2-Deoxy-D-ribose 5-phosphate → Acetaldehyde + Glyceraldehyde 3-phosphate | cytosol | 4.1.2.4 | - | -
Phenylpropanoate Dioxygenase | H+ + Nicotinamide adenine dinucleotide - reduced + O2 + Phenylpropanoate → Cis-3-(3-carboxyethyl)-3,5-cyclohexadiene-1,2-diol + Nicotinamide adenine dinucleotide | cytosol | 1.14.12.19 | - | -
2,3-dihydroxyphenylpropionate dehydrogenase | Cis-3-(3-carboxyethyl)-3,5-cyclohexadiene-1,2-diol + Nicotinamide adenine dinucleotide → H+ + 3-(2,3-Dihydroxyphenyl)propanoate + Nicotinamide adenine dinucleotide - reduced | cytosol | 1.3.1.87 | - | -
2,3-dihydroxypheylpropionate 1,2-dioxygenase | 3-(2,3-Dihydroxyphenyl)propanoate + O2 → 2-Hydroxy-6-oxonona-2,4-diene-1,9-dioate + H+ | cytosol | 1.13.11.16 | - | -
2-hydroxy-6-ketonona-2,4-dienedioic acid hydrolase | H2O + 2-Hydroxy-6-oxonona-2,4-diene-1,9-dioate → Succinate + H+ + 2-Oxopent-4-enoate | cytosol | 3.7.1.14 | - | -
Ribose 1-phosphokinase | ATP C10H12N5O13P3 + Alpha-D-Ribose 1-phosphate → ADP C10H12N5O10P2 + H+ + D-Ribose 1,5-bisphosphate | cytosol | - | - | -
Ribose-1,5-bisphosphokinase | ATP C10H12N5O13P3 + D-Ribose 1,5-bisphosphate → ADP C10H12N5O10P2 + 5-Phospho-alpha-D-ribose 1-diphosphate | cytosol | 2.7.4.23 | - | -
Ribose 5-phosphate phosphatase | H2O + Alpha-D-Ribose 5-phosphate → Phosphate + rib-D | periplasm | - | - | -
L-rhamnose isomerase | L-Rhamnose ⇌ L-Rhamnulose | cytosol | 5.3.1.14 | - | -
Rhamnulokinase | ATP C10H12N5O13P3 + L-Rhamnulose → ADP C10H12N5O10P2 + H+ + L-Rhamnulose 1-phosphate | cytosol | 2.7.1.5 | - | -
Tagaturonate reductase | D-Altronate + Nicotinamide adenine dinucleotide ⇌ H+ + D-Tagaturonate + Nicotinamide adenine dinucleotide - reduced | cytosol | 1.1.1.58 | - | -
L(+)-tartrate dehydratase | tartr-L → H2O + Oxaloacetate | cytosol | 4.2.1.32 | - | -
Taurine dioxygenase | 2-Oxoglutarate + O2 + Taurine C2H7NO3S → Sulfite + CO2 + Succinate + H+ + Aminoacetaldehyde | cytosol | 1.14.11.17 | - | -
Trehalose-6-phosphate hydrolase | H2O + Alpha,alpha'-Trehalose 6-phosphate → D-Glucose 6-phosphate + glc-D | cytosol | 3.2.1.122, 3.2.1.93 | - | -
Trehalose-phosphatase | H2O + Alpha,alpha'-Trehalose 6-phosphate → Phosphate + Trehalose | cytosol | 3.1.3.12 | - | -
Alpha,alpha-trehalase | H2O + Trehalose → 2 glc-D | cytosol | 3.2.1.28 | - | -
Alpha,alpha-trehalase (periplasm) | H2O + Trehalose → 2 glc-D | periplasm | 3.2.1.28 | - | -
UDP-N-acetyl-D-galactosamine pyrophosphohydrolase (periplasm) | H2O + UDP-N-acetyl-D-galactosamine → UMP C9H11N2O9P + N-Acetyl-D-galactosamine 1-phosphate + 2 H+ | periplasm | 3.6.1.45 | - | -
UDP-N-acetyl-D-glucosamine pyrophosphohydrolase (periplasm) | H2O + UDP-N-acetyl-D-glucosamine → UMP C9H11N2O9P + N-Acetyl-D-glucosamine 1-phosphate + 2 H+ | periplasm | 3.6.1.45 | - | -
N-acetyl-D-glucosamine 1-phosphatase (periplasm) | N-Acetyl-D-glucosamine 1-phosphate + H2O → Phosphate + N-Acetyl-D-glucosamine | periplasm | 3.1.3.10 | - | -
UDPgalactose pyrophosphohydrolase | H2O + UDPgalactose → UMP C9H11N2O9P + Alpha-D-Galactose 1-phosphate + 2 H+ | periplasm | 3.6.1.45 | - | -
D-galactose 1-phosphatase | Alpha-D-Galactose 1-phosphate + H2O → Phosphate + D-Galactose | periplasm | 3.1.3.94 | - | -
UDPglucose pyrophosphohydrolase | H2O + UDPglucose → UMP C9H11N2O9P + D-Glucose 1-phosphate + 2 H+ | periplasm | 3.6.1.45, 3.6.1.8, 3.6.1.9 | - | -
UDP-D-glucuronate pyrophosphohydrolase (periplasm) | H2O + UDP-D-glucuronate → UMP C9H11N2O9P + D-Glucuronate 1-phosphate + 2 H+ | periplasm | - | - | -
Uridine hydrolase | H2O + Uridine → rib-D + Uracil | cytosol | 3.2.2.3 | - | -
Xylose isomerase | xyl-D ⇌ xylu-D | cytosol | 5.3.1.5 | - | -
Xylulokinase | ATP C10H12N5O13P3 + xylu-D → ADP C10H12N5O10P2 + H+ + xu5p-D | cytosol | 2.7.1.17 | - | -